human (SysBioChalmers/EnzymeConstrained_humanModels): Biotin metabolism
Organism: Homo sapiens
9 reactions and 4 genes.

reaction | equation | compartment | EC | gene rule | PMID
HMR_7662 | biocytin + H2O -> biotin + lysine | nucleus | 3.5.1.12 | BTD | -
HMR_7663 | biocytin + H2O -> biotin + lysine | extracellular | 3.5.1.12 | BTD | -
HMR_7661 | biocytin + H2O -> biotin + lysine | cytosol | 3.5.1.12 | BTD | -
HMR_7668 | ATP + biotin -> biotinyl-5-AMP + PPi | cytosol | 6.3.4.9, 6.3.4.10, 6.3.4.11, 6.3.4.15 | HLCS | -
HMR_7670 | apoC-lys + biotinyl-5-AMP -> AMP + apoC-lys btn | cytosol | 6.3.4.9, 6.3.4.10, 6.3.4.11, 6.3.4.15 | HLCS | -
HMR_7671 | apoC-lys btn + H2O -> m00185c + biocytin | cytosol | 3.4.-.- | - | -
HMR_7669 | m00185c + lysine -> apoC-lys + H2O | cytosol | - | - | -
HMR_7672 | apoC-lys btn + ATP + HCO3- -> ADP + carboxybiotin-carboxyl-carrier + Pi | cytosol | 6.3.4.14 | (ACACB) or (ENSG00000132142) | -
HMR_7673 | acetyl-CoA + carboxybiotin-carboxyl-carrier + H+ -> apoC-lys btn + malonyl-CoA | cytosol | 6.4.1.2 | (ACACB) or (ENSG00000132142) | -

Genes: BTD, HLCS, ACACB, ENSG00000132142